KBase model GCF_000019665.1: Thiamine metabolism
Organism: Methylacidiphilum infernorum V4
5 reactions and 4 genes.
The model file names no subsystems; reactions are grouped by the subsystem or pathway that their identifiers have in BiGG, VMH, KEGG or MetaCyc, so a group may be only a fragment of its pathway.

1. ATP:4-amino-5-hydroxymethyl-2-methylpyrimidine 5-phosphotransferase (rxn02484_c0), EC 2.7.1.49
   ATP + Toxopyrimidine ⇌ ADP + H+ + 4-Amino-5-phosphomethyl-2-methylpyrimidine  (cytosol)
   Genes: MINF_RS06970

2. ATP:4-amino-2-methyl-5-phosphomethylpyrimidine phosphotransferase (rxn03108_c0), EC 2.7.4.7
   ATP + H+ + 4-Amino-5-phosphomethyl-2-methylpyrimidine ⇌ ADP + 4-Amino-2-methyl-5-diphosphomethylpyrimidine  (cytosol)
   Genes: MINF_RS06970

3. 2-methyl-4-amino-5-hydroxymethylpyrimidine-diphosphate:4-methyl-5-(2-phosphoethyl)-thiazole 2-methyl-4-aminopyridine-5-methenyltransferase (rxn02305_c0), EC 2.5.1.3
   4-Methyl-5--2-phosphoethyl-thiazole + 4-Amino-2-methyl-5-diphosphomethylpyrimidine ⇌ PPi + Thiamine phosphate  (cytosol)
   Genes: MINF_RS01645

4. ATP:thiamin-phosphate phosphotransferase (rxn00438_c0), EC 2.7.4.16
   ATP + H+ + Thiamine phosphate ⇌ ADP + TPP  (cytosol)
   Genes: MINF_RS00325

5. 1-Deoxy-D-xylulose-5-phosphate pyruvate-lyase (carboxylating) (rxn03909_c0), EC 2.2.1.7
   Pyruvate + H+ + Glyceraldehyde3-phosphate → CO2 + 1-deoxy-D-xylulose5-phosphate  (cytosol)
   Genes: MINF_RS06810